UTI89 (PaulineGHG/aucomana): pyridoxal 5'-phosphate salvage II (plants)
Organism: an organism or community that the file does not name
6 reactions and 4 genes.

- ATP + pyridoxine → H+ + ADP + pyridoxine 5'-phosphate in the cytosol. pyridoxamine kinase, encoded by (UTI89_C1827) or (UTI89_C2752).
- dioxygen + pyridoxine 5'-phosphate → hydrogen peroxide + pyridoxal 5'-phosphate in the cytosol. pyridoxamine 5'-phosphate oxidase, encoded by UTI89_C1829.
- pyridoxal 5'-phosphate + H2O → pyridoxal + phosphate in the cytosol. pyridoxal-5'-phosphate phosphohydrolase, encoded by UTI89_C0474.
- pyridoxal + ATP → pyridoxal 5'-phosphate + H+ + ADP in the cytosol. pyridoxamine kinase, encoded by (UTI89_C1827) or (UTI89_C2752).
- pyridoxamine + ATP → pyridoxamine 5'-phosphate + H+ + ADP in the cytosol. pyridoxamine kinase, encoded by (UTI89_C1827) or (UTI89_C2752).
- dioxygen + H2O + pyridoxamine 5'-phosphate → ammonium + hydrogen peroxide + pyridoxal 5'-phosphate in the cytosol. pyridoxamine 5'-phosphate oxidase, encoded by UTI89_C1829.

Genes: UTI89_C0474, UTI89_C1829, UTI89_C1827, UTI89_C2752